One subsystem of AGORA2 Streptococcus agalactiae FSL S3 608, a genome-scale metabolic model of Streptococcus agalactiae FSL S3 608, version 2.01: 4 reactions and 4 genes.

reaction | equation | compartment | EC | gene rule | PMID
Alanyl Aminopeptidase (Cys-Gly) | L-cysteinylglycine + H2O → L-cysteine + Glycine | cytosol | 3.4.11.1, 3.4.11.2, 3.4.11.23, 3.4.13.-, 3.4.13.18 | SAG0017_RS0102295 or SAG0017_RS0107155 | -
Gamma-Glutamylcysteine Synthetase | ATP + L-cysteine + L-glutamate → ADP + gamma-L-Glutamyl-L-cysteine + H+ + phosphate | cytosol | 6.3.2.2 | SAG0017_RS0111760 | -
Glutathione Synthetase | ATP + gamma-L-Glutamyl-L-cysteine + Glycine → ADP + Reduced glutathione + H+ + phosphate | cytosol | 6.3.2.3 | SAG0017_RS0111760 | -
glutathione disulfide reductase | 2 Reduced glutathione + NADP+ ⇌ Oxidized glutathione + H+ + NADPH | cytosol | 1.8.1.7 | SAG0017_RS0109500 | -

Genes: SAG0017_RS0102295, SAG0017_RS0107155, SAG0017_RS0111760, SAG0017_RS0109500

Subsystem: Glutathione metabolism